EMBL GEMs Lactobacillus reuteri DSM 20016: Transport, Outer Membrane
Organism: Lactobacillus reuteri DSM 20016
6 reactions.
The model file names no subsystems; reactions are grouped by the subsystem or pathway that their identifiers have in BiGG, VMH, KEGG or MetaCyc, so a group may be only a fragment of its pathway.

- 1,3-Propanediol [extracellular space] ⇌ 1,3-Propanediol [periplasm]. 1,3-propanediol transporter via diffusion (extracellular to periplasm), no gene assigned.
- 3-Oxoadipate [extracellular space] ⇌ 3-Oxoadipate [periplasm]. 3OXOADPt LPAREN ex RPAREN, no gene assigned.
- Benzyl alcohol [periplasm] ⇌ Benzyl alcohol [extracellular space]. Benzyl alcohol transport via diffusion (extraorganism to periplasm), no gene assigned.
- Catechol [extracellular space] ⇌ Catechol [periplasm]. Catechol transport via diffusion  extracellular to periplasm, no gene assigned.
- 4-Hydroxyphenylacetate [extracellular space] ⇌ 4-Hydroxyphenylacetate [periplasm]. 4-hydroxyphenylacetate transport via diffusion (extracellular to periplasm), no gene assigned.
- Uridine [extracellular space] ⇌ Uridine [periplasm]. Uridine transport via diffusion (extracellular to periplasm), no gene assigned.